One subsystem of AGORA2 Streptococcus pneumoniae SPAR27, a genome-scale metabolic model of Streptococcus pneumoniae SPAR27, version 2.01: 8 reactions and 10 genes.

- chorismate + L-glutamine → anthranilate + L-glutamate + H+ + Pyruvate in the cytosol. anthranilate synthase (EC 4.1.3.27), encoded by 1159209.3.1737_1.peg.
- anthranilate + 5-Phospho-alpha-D-ribose 1-diphosphate → Diphosphate + N-(5-Phospho-D-ribosyl)anthranilate in the cytosol. anthranilate phosphoribosyltransferase (EC 2.4.2.18), encoded by 1159209.3.1735_5.peg.
- N-(5-Phospho-D-ribosyl)anthranilate ⇌ 1-(2-Carboxyphenylamino)-1-deoxy-D-ribulose 5-phosphate in the cytosol. phosphoribosylanthranilate isomerase (EC 5.3.1.24), encoded by 1159209.3.1733_6.peg.
- 1-(2-Carboxyphenylamino)-1-deoxy-D-ribulose 5-phosphate + H+ → C-(3-Indolyl)-glycerol 3-phosphate + CO2 + H2O in the cytosol. indole-3-glycerol-phosphate synthase (EC 4.1.1.48), encoded by 1159209.3.1734_9.peg.
- C-(3-Indolyl)-glycerol 3-phosphate + L-serine → Glyceraldehyde 3-phosphate + H2O + L-tryptophan in the cytosol. tryptophan synthase (indoleglycerol phosphate) (EC 4.2.1.20), encoded by 1159209.3.1731_10.peg or 1159209.3.1732_11.peg.
- C-(3-Indolyl)-glycerol 3-phosphate ⇌ Glyceraldehyde 3-phosphate + Indole in the cytosol. (1S,2R)-1-C-(indol-3-yl)glycerol 3-phosphate (EC 4.2.1.20), encoded by SPAR27_RS11460 and SPAR27_RS11455.
- Indole + L-serine → H2O + L-tryptophan in the cytosol. tryptophan synthase (indole) (EC 4.2.1.122, 4.2.1.20), encoded by SPAR27_RS11455 and SPAR27_RS11460.
- chorismate + Ammonium → anthranilate + H2O + H+ + Pyruvate in the cytosol. anthranilate synthase 2 (EC 4.1.3.27), encoded by SPAR27_RS11480 and SPAR27_RS11485.

Genes: 1159209.3.1735_5.peg, 1159209.3.1737_1.peg, SPAR27_RS11480, SPAR27_RS11485, 1159209.3.1734_9.peg, 1159209.3.1733_6.peg, 1159209.3.1731_10.peg, 1159209.3.1732_11.peg, SPAR27_RS11455, SPAR27_RS11460

Subsystem: Tryptophan metabolism